fatty acid beta-oxidation II (peroxisome) in Pseudomonas putida KT2440
Subsystem of RA7 (SystemsBioinformatics/pub-data), a genome-scale metabolic model of Pseudomonas putida KT2440. It holds 3 reactions and 2 genes.

1. acyl-CoA oxidase;acyl-coenzyme A oxidase;fatty-acyl coenzyme A oxidase;fatty acyl-CoA oxidase;acyl coA oxidase;branched chain fatty acyl-CoA oxidase (RXN-11026), EC 1.3.3.6
   oxygen + Saturated-Fatty-Acyl-CoA → hydrogen peroxide + trans-2,3-dehydroacyl-CoA  (system)
   Genes: PP_0158

2. (3S)-3-hydroxyacyl-CoA hydro-lyase;Enoyl-CoA hydratase, mitochondrial;enoyl-CoA hydratase;2-enoyl-CoA hydratase (ENOYL-COA-HYDRAT-RXN), EC 4.2.1.17
   trans-2,3-dehydroacyl-CoA + H2O → (3S)-3-hydroxyacyl-CoA  (system)
   Genes: PP_2047

3. 3-hydroxyacyl-CoA dehydrogenase;(S)-3-hydroxyacyl-CoA:NAD+ oxidoreductase;3-hydroxyacyl-CoA dehydrogenase type-2;3S-hydroxyacyl-CoA dehydrogenase;Hydroxyacyl-coenzyme A dehydrogenase, mitochondrial (OHACYL-COA-DEHYDROG-RXN), EC 1.1.1.35
   (3S)-3-hydroxyacyl-CoA + NAD+ → 3-KETOACYL-COA + NADH + H+  (system)
   Genes: PP_2047

Genes: PP_0158, PP_2047